Glutamate metabolism in Escherichia coli EPECa12
Subsystem of AGORA2 Escherichia coli EPECa12, a genome-scale metabolic model of Escherichia coli EPECa12, version 2.01. It holds 13 reactions and 20 genes.

1. D-Glutamate hydro-lyase (cyclizing)
   D-Glutamate ⇌ 5-Oxo-D-proline + Water  (cytosol)
   Genes: BD53_RS10325

2. glutamate racemase, EC 5.1.1.3
   D-Glutamate ⇌ L-glutamate  (cytosol)
   Genes: 670896.3.4580.peg
   MetaNetX MNXR31606

3. 4-aminobutyrate transaminase, EC 2.6.1.19
   4-Aminobutanoate + 2-Oxoglutarate ⇌ L-glutamate + Succinic semialdehyde  (cytosol)
   Genes: BD53_RS09980 or BD53_RS16500
   MetaNetX MNXR30569

4. L-Alanine Transaminase, EC 2.6.1.2
   2-Oxoglutarate + L-alanine ⇌ L-glutamate + Pyruvate  (cytosol)
   Genes: 670896.3.2632.peg
   Rhea 19456; KEGG R00258; MetaNetX MNXR95698

5. ATP:L-glutamate 1-phosphotransferase
   ATP + L-glutamate + proton ⇌ ADP + L-Glutamyl 1-phosphate  (cytosol)
   Genes: BD53_RS08595 or WP_000111269.1

6. Glutamine Synthetase, EC 6.3.1.2
   ATP + L-glutamate + Ammonium → ADP + L-glutamine + proton + hydrogenphosphate  (cytosol)
   Genes: 670896.3.4470_18.peg
   Rhea 16172; KEGG R00253; MetaNetX MNXR100024

7. glutaminase, EC 1.4.1.13, 1.4.7.1, 3.5.1.2, 3.5.1.38, 4.3.3.6, 6.3.4.2, 6.3.5.2, 6.3.5.4, 6.3.5.5
   L-glutamine + Water → L-glutamate + Ammonium  (cytosol)
   Genes: 670896.3.1774.peg or 670896.3.473.peg
   Rhea 15892; KEGG R00256; MetaNetX MNXR100030

8. Glutamate Decarboxylase, EC 4.1.1.15
   L-glutamate + proton → 4-Aminobutanoate + Carbon dioxide  (cytosol)
   Genes: BD53_RS15650 or (WP_000978682.1 or WP_001295380.1)
   Rhea 17788; KEGG R00261; MetaNetX MNXR95942

9. glutamate dehydrogenase (NADP), EC 1.4.1.4
   L-glutamate + Water + Nicotinamide adenine dinucleotide phosphate ⇌ 2-Oxoglutarate + proton + Nicotinamide adenine dinucleotide phosphate - reduced + Ammonium  (cytosol)
   Genes: 670896.3.2045_8.peg
   MetaNetX MNXR82980

10. L-Glutamate:NADP+ oxidoreductase (transaminating), EC 1.4.1.13
   2 L-glutamate + Nicotinamide adenine dinucleotide phosphate ⇌ 2-Oxoglutarate + L-glutamine + proton + Nicotinamide adenine dinucleotide phosphate - reduced  (cytosol)
   Genes: BD53_RS06860 and (BD53_RS06855 or BD53_RS10270)
   MetaNetX MNXR31609

11. glutamate synthase (NADH2), EC 1.4.1.13
   2-Oxoglutarate + L-glutamine + proton + Nicotinamide adenine dinucleotide - reduced → 2 L-glutamate + Nicotinamide adenine dinucleotide  (cytosol)
   Genes: 670896.3.3727_1.peg or 670896.3.3728_2.peg
   MetaNetX MNXR31608

12. 1-pyrroline-5-carboxylate dehydrogenase, EC 1.5.1.12
   1-Pyrroline-5-carboxylate + 2 Water + Nicotinamide adenine dinucleotide → L-glutamate + proton + Nicotinamide adenine dinucleotide - reduced  (cytosol)
   Genes: BD53_RS18575
   MetaNetX MNXR69619

13. 1-pyrroline-5-carboxylate dehydrogenase, EC 1.5.1.12
   L-Glutamate 5-semialdehyde + Water + Nicotinamide adenine dinucleotide → L-glutamate + 2 proton + Nicotinamide adenine dinucleotide - reduced  (cytosol)
   Genes: BD53_RS18575
   MetaNetX MNXR32297

Genes: BD53_RS09980, BD53_RS16500, 670896.3.2632.peg, BD53_RS08595, WP_000111269.1, 670896.3.4470_18.peg, BD53_RS15650, WP_000978682.1, WP_001295380.1, 670896.3.2045_8.peg, BD53_RS10325, 670896.3.1774.peg, 670896.3.473.peg, BD53_RS06860, BD53_RS06855, BD53_RS10270, 670896.3.4580.peg, 670896.3.3727_1.peg, 670896.3.3728_2.peg, BD53_RS18575